One subsystem of AGORA2 Vibrio parahaemolyticus v110, a genome-scale metabolic model of Vibrio parahaemolyticus v110, version 2.01: 15 reactions and 30 genes.

1. Acetoacetyl Coenzyme A:Acetate Coa-Transferase, EC 6.2.1.16
   Acetoacetate + ATP + Coenzyme A => Acetoacetyl-CoA + AMP + Diphosphate  (cytosol)
   Genes: (I605_RS0124480 or WP_023623475.1 or I605_RS0112620 or WP_005500425.1 or I605_RS0118670 or WP_023623862.1 or I605_RS0107540 or WP_005480577.1) and unknown gene
   Rhea 16120; KEGG R01357; MetaNetX MNXR95136

2. ATP:branched-chain-fatty-acid 1-phosphotransferase
   ATP + proton + Isobutyrate, 2-Methylpropanoate <=> 2-Methylpropanoyl phosphate + ADP  (cytosol)
   Genes: WP_005500440.1 or WP_005453826.1

3. 3-Oxopropanoate:NADP+ oxidoreductase (decarboxylating, CoA-acetylating)
   Coenzyme A + 3-oxopropanoate + Nicotinamide adenine dinucleotide phosphate <=> proton + Malonyl-CoA + Nicotinamide adenine dinucleotide phosphate - reduced  (cytosol)
   Genes: WP_005479551.1 or I605_RS0104660 or I605_RS0104930 or WP_005460137.1
   MetaNetX MNXR8994

4. Malonyl CoA pyruvate carboxytransferase
   Malonyl-CoA + Pyruvate <=> Acetyl-CoA + Oxaloacetate  (cytosol)
   Genes: I605_RS0117650 or WP_023624211.1
   MetaNetX MNXR14578

5. 2-Methylcitrate Synthase, EC 2.3.3.5
   Water + Oxaloacetate + Propanoyl-CoA => 2-methylcitrate(3-) + Coenzyme A + proton  (cytosol)
   Genes: I605_RS0108370 or WP_005484284.1
   Rhea 23783; KEGG R00931; MetaNetX MNXR101417

6. 2-methylcitrate dehydratase, EC 4.2.1.79
   2-methylcitrate(3-) => (Z)-but-2-ene-1,2,3-tricarboxylate + Water  (cytosol)
   MetaNetX MNXR33677

7. 2-methylisocitrate dehydratase, EC 4.2.1.99
   (Z)-but-2-ene-1,2,3-tricarboxylate + Water => (2S,3R)-3-hydroxybutane-1,2,3-tricarboxylate  (cytosol)

8. methylisocitrate lyase, EC 4.1.3.30
   (2S,3R)-3-hydroxybutane-1,2,3-tricarboxylate <=> Pyruvate + Succinate  (cytosol)
   Genes: I605_RS0108365 or WP_023623578.1
   MetaNetX MNXR3442

9. S 2 Methyl 3 oxopropanoyl CoA pyruvate carboxyltransferase
   (S)-methylmalonyl-CoA(5-) + Pyruvate <=> Oxaloacetate + Propanoyl-CoA  (cytosol)
   Genes: I605_RS0117650 or WP_023624211.1
   MetaNetX MNXR84576

10. Propanoyl-CoA:acetyl-CoA C-acyltransferase
   choloyl-CoA(4-) + Propanoyl-CoA <=> 3alpha,7alpha,12alpha-trihydroxy-24-oxo-5beta-cholestan-26-oyl-CoA(4-) + Coenzyme A  (cytosol)
   Genes: I605_RS0107410 or WP_005500385.1

11. Phosphate acetyltransferase, EC 2.3.1.8
   hydrogenphosphate + Propanoyl-CoA => Coenzyme A + Propanoyl phosphate  (cytosol)
   Genes: WP_023623254.1 or I605_RS0104460
   MetaNetX MNXR4501

12. Propionate kinase, EC 2.7.2.1
   ADP + Propanoyl phosphate <=> ATP + Propionate  (cytosol)
   Genes: I605_RS0104455 or WP_005461478.1 or I605_RS0119620 or WP_005483382.1
   MetaNetX MNXR4375

13. Acetate Coenzyme A Ligase (ADP-Forming), EC 6.2.1.13
   ATP + Coenzyme A + Propionate => ADP + hydrogenphosphate + Propanoyl-CoA  (cytosol)
   Genes: unknown gene and I605_RS0108385
   MetaNetX MNXR95221

14. Acetyl Coenzyme A Synthase (Propionate), EC 6.2.1.17
   ATP + Coenzyme A + Propionate => AMP + Propanoyl-CoA + Diphosphate  (cytosol)
   Genes: I605_RS0108385
   MetaNetX MNXR95222

15. 2-Oxobutanoate formate lyase, EC 2.3.1.54
   2-Oxobutanoate + Coenzyme A => Formate + Propanoyl-CoA  (cytosol)
   Genes: I605_RS0123870
   MetaNetX MNXR3938

Subsystem: Propanoate metabolism